Path2Models BMID000000142328: Valine, leucine and isoleucine degradation
Organism: Neisseria meningitidis serogroup B (strain alpha710)
10 reactions and 10 genes.
The model assigns no subsystems; reactions are grouped by the KEGG pathway of their KEGG reaction, so a group may be only a fragment of its pathway. Arrows are two-way because the pipeline did not curate directions.

1. L-Isoleucine:oxygen oxidoreductase (deaminating), EC 1.4.3.2
   H2O + L-isoleucine zwitterion + dioxygen ⇌ NH4(+) + hydrogen peroxide + (S)-3-methyl-2-oxovalerate  (intracellular)
   Genes: NMBB_0376

2. L-Isoleucine:2-oxoglutarate aminotransferase, EC 2.6.1.42, 2.6.1.67
   2-oxoglutarate + L-isoleucine zwitterion ⇌ (S)-3-methyl-2-oxovalerate + L-glutamate  (intracellular)
   Genes: NMBB_0376

3. R07603, EC 1.2.4.4
   2 H(+) + (S)-3-methyl-2-oxovalerate + Thiamine diphosphate ⇌ CO(2) + 2-Methyl-1-hydroxybutyl-TPP  (intracellular)
   Genes: NMBB_1485 or NMBB_1673 or NMBB_1683

4. R07604, EC 1.2.4.4
   H(+) + [Dihydrolipoyllysine-residue (2-methylpropanoyl)transferase] S-(2-methylbutanoyl)dihydrolipoyllysine + Thiamine diphosphate ⇌ 2-Methyl-1-hydroxybutyl-TPP + Enzyme N6-(lipoyl)lysine  (intracellular)
   Genes: NMBB_1485 or NMBB_1673 or NMBB_1683

5. enzyme N6-(dihydrolipoyl)lysine:NAD+ oxidoreductase, EC 1.8.1.4
   H(+) + NADH(2-) + Enzyme N6-(lipoyl)lysine ⇌ dihydrolipoylprotein + NAD(+)  (intracellular)
   Genes: NMBB_1485 or NMBB_1673 or NMBB_1683 or NMBB_1674 or NMBB_1675 or NMBB_1482 or NMBB_1484

6. (S)-2-methylbutanoyl-CoA:enzyme N6-(dihydrolipoyl)lysine S-(2-methylbutanoyl)transferase, EC 2.3.1.168
   dihydrolipoylprotein + 2-methylbutanoyl-CoA ⇌ CoA + [Dihydrolipoyllysine-residue (2-methylpropanoyl)transferase] S-(2-methylbutanoyl)dihydrolipoyllysine  (intracellular)
   Genes: NMBB_1485 or NMBB_1673 or NMBB_1683

7. L-leucine:NAD+ oxidoreductase (deaminating), EC 1.4.1.9
   H(+) + NADH(2-) + NH4(+) + 4-methyl-2-oxopentanoate ⇌ L-leucine zwitterion + H2O + NAD(+)  (intracellular)
   Genes: NMBB_0376

8. L-Leucine:2-oxoglutarate aminotransferase, EC 2.6.1.42, 2.6.1.6, 2.6.1.67
   4-methyl-2-oxopentanoate + L-glutamate ⇌ L-leucine zwitterion + 2-oxoglutarate  (intracellular)
   Genes: NMBB_0376

9. L-Valine:2-oxoglutarate aminotransferase, EC 2.6.1.42, 2.6.1.6
   3-methyl-2-oxobutanoate + L-glutamate ⇌ L-valine zwitterion + 2-oxoglutarate  (intracellular)
   Genes: NMBB_0376 or NMBB_1071 or NMBB_2080

10. L-Valine:NAD+ oxidoreductase(deaminating), EC 1.4.1.23, 1.4.1.9
   H(+) + NADH(2-) + NH4(+) + 3-methyl-2-oxobutanoate ⇌ L-valine zwitterion + H2O + NAD(+)  (intracellular)
   Genes: NMBB_0376 or NMBB_1071 or NMBB_2080